Nicotinate and nicotinamide metabolism in Helicobacter pylori Aklavik86
Subsystem of Path2Models BMID000000142440, a genome-scale metabolic model of Helicobacter pylori Aklavik86. It holds 12 reactions and 7 genes.
The model assigns no subsystems; reactions are grouped by the KEGG pathway of their KEGG reaction, so a group may be only a fragment of its pathway. Arrows are two-way because the pipeline did not curate directions.

1. glycerone phosphate:iminosuccinate alkyltransferase (cyclizing), EC 2.5.1.72
   Iminoaspartate + glycerone phosphate <-> 2 H2O + quinolinate(2-) + phosphate  (intracellular)
   Genes: HPAKL86_06815
   KEGG R04292

2. Nicotinate-nucleotide:pyrophosphate phosphoribosyltransferase (carboxylating), EC 2.4.2.19
   2 H(+) + 5-phosphoribosyl diphosphate + quinolinate(2-) <-> diphosphate(3-) + CO(2) + nicotinate beta-D-ribonucleotide  (intracellular)
   Genes: HPAKL86_06810
   KEGG R03348

3. Nicotinate D-ribonucleotide phosphohydrolase, EC 3.1.3.5
   nicotinate beta-D-ribonucleotide + H2O <-> beta-D-ribosylnicotinate + phosphate  (intracellular)
   Genes: HPAKL86_03395
   KEGG R03346

4. Nicotinate D-ribonucleoside:orthophosphate ribosyltransferase, EC 2.4.2.1
   H(+) + nicotinate + alpha-D-ribose 1-phosphate(2-) <-> beta-D-ribosylnicotinate + phosphate  (intracellular)
   Genes: HPAKL86_05905
   KEGG R02295

5. ATP:nicotinamide-nucleotide adenylyltransferase, EC 2.7.7.1, 2.7.7.18
   H(+) + nicotinate beta-D-ribonucleotide + ATP <-> diphosphate(3-) + deamido-NAD(2-)  (intracellular)
   Genes: HPAKL86_07090
   KEGG R03005

6. deamido-NAD+:ammonia ligase (AMP-forming), EC 6.3.1.5, 6.3.5.1
   H(+) + diphosphate(3-) + AMP + NAD(+) <-> NH4(+) + ATP + deamido-NAD(2-)  (intracellular)
   Genes: HPAKL86_03510
   KEGG R00189

7. Deamido-NAD+:L-glutamine amido-ligase (AMP-forming), EC 6.3.1.5, 6.3.5.1
   H2O + ATP + deamido-NAD(2-) + L-glutamine zwitterion <-> H(+) + diphosphate(3-) + AMP + NAD(+) + L-glutamate  (intracellular)
   Genes: HPAKL86_03510
   KEGG R00257

8. ATP:nicotinamide-nucleotide adenylyltransferase, EC 2.7.7.1, 2.7.7.18
   H(+) + ATP + beta-nicotinamide D-ribonucleotide <-> diphosphate(3-) + NAD(+)  (intracellular)
   Genes: HPAKL86_07090
   KEGG R00137

9. ATP:NAD+ 2'-phosphotransferase, EC 2.7.1.23
   H(+) + NADP(+) + ADP <-> ATP + NAD(+)  (intracellular)
   Genes: HPAKL86_00395
   KEGG R00104

10. NADPH:NAD+ oxidoreductase, EC 1.6.1.1, 1.6.1.2
   NADPH + NAD(+) <-> NADH(2-) + NADP(+)  (intracellular)
   Genes: HPAKL86_00395
   KEGG R00112

11. Nicotinamide ribonucleotide phosphohydrolase, EC 3.1.3.5
   H2O + beta-nicotinamide D-ribonucleotide <-> beta-nicotinamide D-riboside + phosphate  (intracellular)
   Genes: HPAKL86_03395
   KEGG R02323

12. N-Ribosylnicotinamide:orthophosphate ribosyltransferase, EC 2.4.2.1
   H(+) + nicotinamide + alpha-D-ribose 1-phosphate(2-) <-> beta-nicotinamide D-riboside + phosphate  (intracellular)
   Genes: HPAKL86_05905
   KEGG R02294